One subsystem of Arnold2014_fum2_Cntl_Loopless_Cyclic (HAHerrmann/FluxSamplingCol0Fum2), a genome-scale metabolic model of Arabidopsis thaliana: 6 reactions and 9 genes.

1. Thr dehydratase, EC 4.3.1.19
   Threonine -> Ammonia + 2-Oxobutanoate  (chloroplast)
   Genes: 4*(OMR1) Closed in the default model.

2. AL synthase, EC 2.2.1.6
   2-(alpha-Hydroxyethyl)thiamine diphosphate + 2-Oxobutanoate -> 2-Aceto-2-hydroxybutanoate + ThPP, Thiamine pyrophosphate  (chloroplast)
   Genes: 2*(CSR1) Closed in the default model.

3. Ketol-acid reductoisomerase, EC 1.1.1.86
   2-Aceto-2-hydroxybutanoate -> (R)-3-Hydroxy-3-methyl-2-oxopentanoate  (chloroplast)
   Genes: AT3G58610 Closed in the default model.

4. Ketol-acid reductoisomerase, EC 1.1.1.86
   Nicotinamide adenine dinucleotide phosphate - reduced + H+, proton + (R)-3-Hydroxy-3-methyl-2-oxopentanoate -> Nicotinamide adenine dinucleotide phosphate + 2,3-Dihydroxy-3-methylpentanoate  (chloroplast)
   Genes: AT3G58610 Closed in the default model.

5. DH-acid dehydratase, EC 4.2.1.9
   2,3-Dihydroxy-3-methylpentanoate -> H2O, water + 3-Methyl-2-oxopentanoate  (chloroplast)
   Genes: AT3G23940 Closed in the default model.

6. B.-chain-aa transaminase, EC 2.6.1.42
   Glutamate + 3-Methyl-2-oxopentanoate -> alpha-Ketoglutarate, 2-Oxoglutarate + Isoleucine  (chloroplast)
   Genes: BCAT3 or BCAT-2 or ATBCAT-5 Closed in the default model.

Genes: 4*, OMR1, 2*, CSR1, AT3G58610, AT3G23940, BCAT3, BCAT-2, ATBCAT-5

Subsystem: isoleucine synthesis